A KEGG organism pathway
Organism: Cutibacterium acnes subsp. defendens ATCC 11828 (Prokaryotes > Bacteria > Actinomycetota > Cutibacterium)
Derived from the reference map by orthology, which does not show that the pathway is active here.
Only part of this genome's gene assignments is listed here.

Genes
* ligA (TIIST44_00935): NAD-dependent DNA ligase LigA [K01972; EC 6.5.1.2]
* dnaE (TIIST44_08885): DNA polymerase III subunit alpha [K02337; EC 2.7.7.7]
* TIIST44_04620: DNA polymerase III subunit beta [K02338; EC 2.7.7.7]
* TIIST44_10170: DNA polymerase III, delta subunit [K02340; EC 2.7.7.7]
* TIIST44_05915: DNA polymerase III subunit delta' [K02341; EC 2.7.7.7]
* TIIST44_01455: putative DNA polymerase III epsilon subunit (exonuclease) [K02342; EC 2.7.7.7]
* TIIST44_10850: hypothetical protein [K02342; EC 2.7.7.7]
* TIIST44_05710: DNA polymerase III, subunit gamma and tau [K02343; EC 2.7.7.7]
* TIIST44_01000: single-strand binding family protein [K03111]
* TIIST44_03955: single-strand binding family protein [K03111]
* TIIST44_11625: exodeoxyribonuclease VII large subunit [K03601; EC 3.1.11.6]
* TIIST44_11630: exodeoxyribonuclease VII, small subunit [K03602; EC 3.1.11.6]
* TIIST44_01600: ATP-dependent DNA helicase PcrA [K03657; EC 5.6.2.4]
* TIIST44_08000: UvrD/REP helicase [K03657; EC 5.6.2.4]
* TIIST44_08025: UvrD/REP helicase [K03657; EC 5.6.2.4]

This pathway is Mismatch repair - Cutibacterium acnes subsp. defendens ATCC 11828.
KEGG pathway pad03430
Class: Genetic Information Processing > Replication and repair
